One subsystem of Path2Models BMID000000140682, a genome-scale metabolic model of Zygosaccharomyces rouxii (strain ATCC 2623 / CBS 732 / NBRC 1130 / NCYC 568 / NRRL Y-229): 13 reactions and 18 genes.
The model assigns no subsystems; reactions are grouped by the KEGG pathway of their KEGG reaction, so a group may be only a fragment of its pathway. Arrows are two-way because the pipeline did not curate directions.

- succinate(2-) + Ubiquinone ⇌ Ubiquinol + fumarate(2-) in the intracellular. Succinate:ubiquinone oxidoreductase (EC 1.3.5.1), encoded by ZYRO0C01056g or ZYRO0C03828g or ZYRO0C10736g or ZYRO0G07788g or ZYRO0G20350g.
- H(+) + crotonoyl-CoA(4-) + FADH2 ⇌ H(+) + butanoyl-CoA + FAD in the intracellular. Butanoyl-CoA:oxygen 2-oxidoreductase (EC 1.3.3.6, 1.3.8.1, 1.3.8.7, 1.3.99.-, 1.3.99.2, 1.3.99.3), encoded by ZYRO0E08338g.
- H(+) + NADH(2-) + crotonoyl-CoA(4-) ⇌ butanoyl-CoA + NAD(+) in the intracellular. Butanoyl-CoA:(acceptor) 2,3-oxidoreductase (EC 1.3.1.44, 1.3.8.1, 1.3.99.2), encoded by ZYRO0E08338g.
- 2 H(+) + NADH(2-) + succinate(2-) ⇌ 4-oxobutanoate + H2O + NAD(+) in the intracellular. Succinate-semialdehyde:NAD+ oxidoreductase (EC 1.2.1.16, 1.2.1.24), encoded by ZYRO0A04686g or ZYRO0G08932g.
- 2 H(+) + succinate(2-) + NADPH ⇌ 4-oxobutanoate + H2O + NADP(+) in the intracellular. Succinate-semialdehyde:NADP+ oxidoreductase (EC 1.2.1.16, 1.2.1.79), encoded by ZYRO0A04686g or ZYRO0G08932g.
- 4-oxobutanoate + L-glutamate ⇌ 4-aminobutanoate + 2-oxoglutarate in the intracellular. 4-aminobutanoate:2-oxoglutarate aminotransferase (EC 2.6.1.19), encoded by ZYRO0A11990g.
- H(+) + L-glutamate ⇌ CO(2) + 4-aminobutanoate in the intracellular. L-glutamate 1-carboxy-lyase (4-aminobutanoate-forming) (EC 4.1.1.15, 4.1.1.19), encoded by ZYRO0F12826g.
- 4-oxobutanoate + L-alanine zwitterion ⇌ 4-aminobutanoate + pyruvate in the intracellular. 4-aminobutyrate transaminase (pyruvate dependent) (EC 2.6.1.-, 2.6.1.96), encoded by ZYRO0A11990g.
- H(+) + 2 pyruvate ⇌ CO(2) + 2-acetyllactate in the intracellular. pyruvate:pyruvate acetaldehydetransferase (decarboxylating) (EC 2.2.1.6, 4.1.3.18), encoded by ZYRO0E04994g or ZYRO0G19954g.
- H(+) + CO(2) + reduced ferredoxin + acetyl-CoA(4-) ⇌ CoA + oxidized ferredoxin + pyruvate in the intracellular. pyruvate:ferredoxin 2-oxidoreductase (CoA-acetylating) (EC 1.2.7.-, 1.2.7.1), encoded by ZYRO0A01144g or ZYRO0A09196g or ZYRO0C02024g or ZYRO0F03542g.
- CoA + pyruvate ⇌ acetyl-CoA(4-) + formate in the intracellular. Acetyl-CoA:formate C-acetyltransferase (EC 1.97.1.4, 2.3.1.54), encoded by ZYRO0A01144g or ZYRO0A09196g or ZYRO0C02024g or ZYRO0F03542g.
- CoA + acetoacetyl-CoA(4-) ⇌ 2 acetyl-CoA(4-) in the intracellular. Acetyl-CoA:acetyl-CoA C-acetyltransferase (EC 2.3.1.16, 2.3.1.9), encoded by ZYRO0A02728g.
- H(+) + CoA + (3S)-3-hydroxy-3-methylglutaryl-CoA(5-) ⇌ acetoacetyl-CoA(4-) + H2O + acetyl-CoA(4-) in the intracellular. acetyl-CoA:acetoacetyl-CoA C-acetyltransferase (thioester-hydrolysing, carboxymethyl-forming) (EC 2.3.3.10, 4.1.3.5), encoded by ZYRO0A00770g.

Subsystem: Butanoate metabolism